MetaCyc:L-arginine degradation VI (arginase 2 pathway) in an organism or community that the file does not name
Subsystem of Model Exported from COBRA Toolbox (emilpaulitz/PCM), a genome-scale metabolic model of an organism or community that the file does not name. It holds 3 reactions and 1 gene.

- L-glutamic <-> H2O, water + H+, proton + (S)-1-pyrroline-5-carboxylate in the chloroplast. (spontaneous), no gene assigned.
- H2O, water + L-Arginine <-> L-Ornithine + Urea in the chloroplast. L-arginine amidinohydrolase (EC 3.5.3.1), encoded by At4g08870. Imported from aragem model, gpr from Uniprot
- alpha-Ketoglutarate, 2-Oxoglutarate + L-Ornithine + H+, proton <-> Glutamate + L-glutamic in the chloroplast. L-ornithine:2-oxo-acid aminotransferase (EC 2.6.1.13), no gene assigned. Evidence and GPR from Uniprot or BRENDA